Amino sugar and nucleotide sugar metabolism in Gardnerella vaginalis JCP8481A
Subsystem of 1261069.4 (emmamglass/bacterialvaginosis_interactions), a genome-scale metabolic model of Gardnerella vaginalis JCP8481A. It holds 8 reactions and 6 genes.
The model file names no subsystems; reactions are grouped by the subsystem or pathway that their identifiers have in BiGG, VMH, KEGG or MetaCyc, so a group may be only a fragment of its pathway.
Gene identifiers with a prefix, such as gva:HMPREF0424_0240, appear to be sequence matches in KEGG and can belong to other species.

reaction | equation | compartment | EC | gene rule | PMID
UDP-N-acetylmuramate:NADP+ oxidoreductase | UDP-MurNAc + NADP ⇌ NADPH + H+ + UDP-N-acetylglucosamine enolpyruvate | cytosol | 1.1.1.158, 1.3.1.98 | gva:HMPREF0424_0240 | -
UDP-N-acetylmuramate:NADP+ oxidoreductase | UDP-MurNAc + NAD ⇌ NADH + H+ + UDP-N-acetylglucosamine enolpyruvate | cytosol | 1.1.1.158, 1.3.1.98 | gva:HMPREF0424_0240 | -
chitobiose N-acetylglucosaminohydrolase | Chitobiose + H2O ⇌ 2 N-Acetyl-beta-D-glucosamine | cytosol | 3.2.1.52 | rim:ROI_35740 | -
Phosphoglucosamine Mutase | D-Glucosamine phosphate ⇌ D-Glucosamine1-phosphate | cytosol | 5.4.2.10 | gva:HMPREF0424_1148 | -
Glucosamine-1-Phosphate N-Acetyltransferase | Acetyl-CoA + D-Glucosamine1-phosphate → CoA + H+ + N-Acetyl-D-glucosamine1-phosphate | cytosol | 2.3.1.157 | gva:HMPREF0424_1013 | -
Udp-N-Acetylglucosamine Diphosphorylase | UTP + N-Acetyl-D-glucosamine1-phosphate ⇌ PPi + UDP-N-acetylglucosamine | cytosol | 2.7.7.23 | gva:HMPREF0424_1013 | -
Phosphoenolpyruvate:Udp-N-Acetyl-D-Glucosamine 1-Carboxyvinyl-Transferase | Phosphoenolpyruvate + UDP-N-acetylglucosamine → UDP-N-acetylglucosamine enolpyruvate + Phosphate | cytosol | 2.5.1.7 | bcv:Bcav_3260 or gva:HMPREF0424_0206 | -
UDP-N-acetyl-D-glucosamine 2-epimerase | UDP-N-acetylglucosamine ⇌ UDP-N-acetyl-D-mannosamine | cytosol | 5.1.3.14 | - | -

Genes: bcv:Bcav_3260, gva:HMPREF0424_0206, gva:HMPREF0424_1013, gva:HMPREF0424_0240, rim:ROI_35740, gva:HMPREF0424_1148